Reactions with no subsystem in an organism or community that the file does not name
Subsystem of ModelinRefCondition_mercppyr_c (bgoli/cbmpy-dev), a genome-scale metabolic model of an organism or community that the file does not name. It holds 47 reactions.

- 0.13211 Digalactosyl-diacylglycerol(n-C16) + 0.009757 Digalactosyl-diacylglycerol(n-C16_1) + 0.00226 Digalactosyl-diacylglycerol(n-C18_0) + 0.002953 Digalactosyl-diacylglycerol(n-C18_1) + 0.002953 Digalactosyl-diacylglycerol(n-C18_1) + 0.033727 Digalactosyl-diacylglycerol(n-C18_2) + 0.073361 Digalactosyl-diacylglycerol(n-C18_3) + 0.000963 Digalactosyl-diacylglycerol(n-C18_3) + 0.00398 Digalactosyl-diacylglycerol(n-C18_4) + 0.192938 1,2-Diacyl-3-beta-D-galactosyl-sn-glycerol (n-C16) + 0.01123 1,2-Diacyl-3-beta-D-galactosyl-sn-glycerol (n-C16_1) + 0.000497 1,2-Diacyl-3-beta-D-galactosyl-sn-glycerol (n-C18_0) + 0.004602 1,2-Diacyl-3-beta-D-galactosyl-sn-glycerol (n-C18_1) + 0.004602 1,2-Diacyl-3-beta-D-galactosyl-sn-glycerol (n-C18_1) + 0.061434 1,2-Diacyl-3-beta-D-galactosyl-sn-glycerol (n-C18_2) + 0.091587 1,2-Diacyl-3-beta-D-galactosyl-sn-glycerol (n-C18_3) + 0.00046 1,2-Diacyl-3-beta-D-galactosyl-sn-glycerol (n-C18_3) + 0.002761 1,2-Diacyl-3-beta-D-galactosyl-sn-glycerol (n-C18_4) + 0.05087 Phosphatidylglycerol (dihexadecanoyl, n-C16_0) + 0.000867 Phosphatidylglycerol (dihexadec-9-enoyl, n-C16_1) + 0.001744 Phosphatidylglycerol (dioctadecanoyl, n-C18_0) + 0.003246 Phosphatidylglycerol (dioctadec-9-enoyl, n-C18_1) + 0.003246 Phosphatidylglycerol (dioctadec-enoyl, n-C18_1) + 0.032967 Phosphatidylglycerol (dioctadec-9-12-dienoyl, n-C18_2) + 6e-06 Phosphatidylglycerol (dioctadec-6-9-12-trienoyl, n-C18_3) + 0.008236 Phosphatidylglycerol (dioctadec-9-12-15-trienoyl, n-C18_3) + 6e-06 Phosphatidylglycerol (dioctadec-6-9-12-15-tetraenoyl, n-C18_4) + 0.151958 Sulfoquinovosyldiacylglycerol (n-C16_0) + 0.017555 Sulfoquinovosyldiacylglycerol (n-C16_1) + 0.003336 Sulfoquinovosyldiacylglycerol (n-C18_0) + 0.01952 Sulfoquinovosyldiacylglycerol (n-C18_1) + 0.01952 Sulfoquinovosyldiacylglycerol (n-C18_1) + 0.051887 Sulfoquinovosyldiacylglycerol (n-C18_2) + 0.001606 Sulfoquinovosyldiacylglycerol (n-C18_3) + 0.002224 Sulfoquinovosyldiacylglycerol (n-C18_3) + 6e-06 Sulfoquinovosyldiacylglycerol (n-C18_4) -> Biomass Lipid in the cytosol. BiomassLipid, no gene assigned.
- 4.60008 Biomass Protein [cytosol] + 0.100827 Biomass DNA [cytosol] + 0.530238 Biomass RNA [cytosol] + 0.025228 Biomass Peptidoglycan [periplasm] + 0.025228 Biomass LPS [cytosol] + 0.157195 Biomass Lipid [cytosol] + 0.0684302 Biomass Soluble Pool [cytosol] + 0.232742 Biomass Ion [cytosol] + 0.0109472 Biomass Pigment [cytosol] + 16.8801 ATP [cytosol] + 12.28 H2O [cytosol] -> 16.8801 ADP [cytosol] + 16.8801 H+ [cytosol] + 16.8725 Phosphate [cytosol]. BiomassMixo, no gene assigned.
- 4.60008 Biomass Protein [cytosol] + 0.100827 Biomass DNA [cytosol] + 0.530238 Biomass RNA [cytosol] + 0.025228 Biomass Peptidoglycan [periplasm] + 0.025228 Biomass LPS [cytosol] + 0.157195 Biomass Lipid [cytosol] + 0.0684302 Biomass Soluble Pool [cytosol] + 0.232742 Biomass Ion [cytosol] + 0.0109472 Biomass Pigment [cytosol] + 17.7001 ATP [cytosol] + 13.1 H2O [cytosol] -> 17.7001 ADP [cytosol] + 17.7001 H+ [cytosol] + 17.6925 Phosphate [cytosol]. BiomassHetero, no gene assigned.
- 4.60008 Biomass Protein [cytosol] + 0.100827 Biomass DNA [cytosol] + 0.530238 Biomass RNA [cytosol] + 0.025228 Biomass Peptidoglycan [periplasm] + 0.025228 Biomass LPS [cytosol] + 0.157195 Biomass Lipid [cytosol] + 0.0684302 Biomass Soluble Pool [cytosol] + 0.232742 Biomass Ion [cytosol] + 0.0109472 Biomass Pigment [cytosol] + 0.21031 Biomass Glycogen [cytosol] + 31.8401 ATP [cytosol] + 27.24 H2O [cytosol] -> 31.8401 ADP [cytosol] + 31.8401 H+ [cytosol] + 31.8325 Phosphate [cytosol]. BiomassAuto, no gene assigned.
- Glycogen -> Biomass Glycogen in the cytosol. BiomassGlycogen, no gene assigned.
- S-Adenosyl-L-methionine + DNA -> H+ + S-Adenosyl-L-homocysteine + DNA 5-methylcytosine in the cytosol. DNA (cytosine-5-)-methyltransferase, no gene assigned.
- H+ + NADH + Hydroxypyruvate -> NAD+ + (R)-Glycerate in the cytosol. hydroxypyruvate reductase (NADH), no gene assigned.
- NAD+ + H2O + Acetaldehyde <-> 2 H+ + NADH + Acetate in the cytosol. aldehyde dehydrogenase (acetaldehyde, NAD), no gene assigned.
- L-Glutamate + N2-Acetyl-L-ornithine <-> N-Acetyl-L-glutamate + Ornithine in the cytosol. ornithine transacetylase reversible, no gene assigned.
- dTDPglucose <-> dTDPgalactose in the cytosol. MNXR6118, no gene assigned.
- CTP + D-Glucose 1-phosphate + H+ -> CDPglucose + Diphosphate in the cytosol. MNXR33817, no gene assigned.
- H+ + NADPH + (S)-2-Acetolactate -> NADP+ + (R)-2,3-Dihydroxy-3-methylbutanoate in the cytosol. acetohydroxy acid isomeroreductase, no gene assigned.
- ATP + Acetyl-CoA + Bicarbonate <-> ADP + H+ + Malonyl-CoA + Phosphate in the cytosol. acetyl-CoA carboxylase, reversible reaction, no gene assigned.
- 0.309673 Chlorophyll a + 0.0032588 5-Methyltetrahydrofolate + 0.000782257 Undecaprenyl diphosphate + 0.0985574 Spermidine + 0.0240303 Phylloquinone + 0.00143602 Succinyl-CoA + 0.00326318 5,10-Methylenetetrahydrofolate + 0.0032588 Reduced glutathione + 0.0032588 Heme O + 0.0032588 Heme A + 0.00326362 Protoheme + 0.00326318 FAD + 0.0032588 S-Adenosyl-L-methionine + 0.000652738 NADH + 0.0261098 NAD+ + 0.0048955 NADPH + 0.00163188 NADP+ + 0.00407715 Acetyl-CoA + 0.000456918 Malonyl-CoA + 0.00244775 CoA + 0.00326362 Riboflavin + 0.0032588 Adenosylcobalamin + 0.486189 Putrescine + 0.0032588 10-Formyltetrahydrofolate + 0.00326362 5,6,7,8-Tetrahydrofolate + 0.0032588 chorismate -> Biomass Soluble Pool in the cytosol. BiomassSolubleP, no gene assigned.
- 2 Acetyl-CoA -> Acetoacetyl-CoA + CoA in the cytosol. B-ketotiolase, no gene assigned.
- ATP + Thiamin monophosphate <-> ADP + Thiamine diphosphate in the cytosol. thiamine-phosphate kinase, no gene assigned.
- 5-Guanidino-2-oxopentanoate -> 4-Guanidinobutanal + CO2 in the cytosol. MNXR7081, no gene assigned.
- 1-(5-Phosphoribosyl)-5-[(5-phosphoribosylamino)methylideneamino]imidazole-4-carboxamide -> 5-[(5-phospho-1-deoxyribulos-1-ylamino)methylideneamino]-1-(5-phosphoribosyl)imidazole-4-carboxamide in the cytosol. 1-(5-phosphoribosyl)-5-[(5-phosphoribosylamino)methylideneamino)imidazole-4-carboxamide isomerase (irreversible), no gene assigned.
- 2 H+ + 2 Reduced ferredoxin + Oxidized thioredoxin -> 2 Oxidized ferredoxin + Reduced thioredoxin in the cytosol. ferredoxin_thioredoxin reductase (EC 1.8.7.2), no gene assigned.
- R-Acetoin + NADPH + H+ <-> NADP+ + butane-2,3-diol in the cytosol. 23BDD, no gene assigned.
- H+ + NADPH + (S)-2-Aceto-2-hydroxybutanoate -> NADP+ + (R)-2,3-Dihydroxy-3-methylpentanoate in the cytosol. ketol-acid reductoisomerase (2-Aceto-2-hydroxybutanoate), no gene assigned.
- 5,10-Methenyltetrahydrofolate + N1-(5-Phospho-D-ribosyl)glycinamide + H2O -> 2 H+ + 5,6,7,8-Tetrahydrofolate + N2-Formyl-N1-(5-phospho-D-ribosyl)glycinamide in the cytosol. MNXR15637, no gene assigned.
- H2O + L-Glutamate + H+ + 2,3,4,5-Tetrahydrodipicolinate -> LL-2,6-Diaminoheptanedioate + 2-Oxoglutarate in the cytosol. MNXR33992, no gene assigned.
- Citrate <-> H2O + cis-Aconitate in the cytosol. ACONT1, no gene assigned.
- cis-Aconitate + H2O <-> Isocitrate in the cytosol. ACONT2, no gene assigned.
- H+ + NADPH + 3-Dehydroshikimate -> NADP+ + Shikimate in the cytosol. shikimate dehydrogenase, no gene assigned.
- NAD+ + Glycolate -> H+ + NADH + Glyoxylate in the cytosol. Glycolate oxidase (nadh), no gene assigned.
- L-Alanine + Glyoxylate <-> Pyruvate + Glycine in the cytosol. serine-glyoxilate aminotransferase(2), no gene assigned.
- 0.0849442 L-Alanine + 0.050423 L-Arginine + 0.0405602 L-Asparagine + 0.050323 L-Aspartate + 0.00996374 L-Cysteine + 0.0556556 L-Glutamine + 0.0605881 L-Glutamate + 0.0738726 Glycine + 0.018619 L-Histidine + 0.0628011 L-Isoleucine + 0.114131 L-Leucine + 0.0418688 L-Lysine + 0.0196255 L-Methionine + 0.040158 L-Phenylalanine + 0.0513274 L-Proline + 0.0580707 L-Serine + 0.0549512 L-Threonine + 0.0154991 L-Tryptophan + 0.0291865 L-Tyrosine + 0.0674315 L-Valine + 4.32 ATP + 4.32 H2O -> 4.32 ADP + 4.32 Phosphate + 4.32 H+ + Biomass Protein in the cytosol. BiomassProtein, no gene assigned.
- H+ + NADH + Pyruvate + Ammonium -> NAD+ + H2O + L-Alanine in the cytosol. L-alanine dehydrogenase, no gene assigned.
- acyl carrier protein + Acetyl-CoA <-> CoA + Acetyl-ACP in the cytosol. Acetyl-CoA ACP transacylase, no gene assigned.
- D-Glucose 6-phosphate <-> D-Fructose 6-phosphate in the cytosol. Glucose-6-phosphate isomerase (2), no gene assigned.
- H+ + NADPH + Protochlorophyllide -> NADP+ + Chlorophyllide a in the cytosol. protochlorophyllide oxidoreductase, no gene assigned.
- 0.726986 potassium + 0.0488094 Ammonium + 0.0325395 magnesium + 0.0193863 Calcium + 0.0292857 Fe2+ + 0.0292857 Fe3+ + 0.0129242 Cu2+ + 0.0130144 Mn2+ + 0.0130157 Molybdate + 0.0130157 Co2+ + 0.0129242 Zinc + 0.0162712 Sulfate + 0.0162712 Phosphate + 0.0162712 Sodium -> Biomass Ion in the cytosol. BiomassIon, no gene assigned.
- O2 + (S)-Dihydroorotate <-> Hydrogen peroxide + Orotate in the cytosol. dihydoorotic acid dehydrogenase, no gene assigned.
- ATP + L-Threonine -> ADP + H+ + L-Threonine O-3-phosphate in the cytosol. threonine-phosphate synthase, no gene assigned.
- Phosphoenolpyruvate + Shikimate 5-phosphate -> Phosphate + 5-O-(1-Carboxyvinyl)-3-phosphoshikimate in the cytosol. 3-phosphoshikimate 1-carboxyvinyltransferase, irreversible, no gene assigned.
- 0.260952 dATP + 0.23825 dCTP + 0.238944 dGTP + 0.261854 dTTP + 3.36 ATP + 3.36 H2O -> 3.36 ADP + 3.36 Phosphate + 3.36 H+ + Diphosphate + Biomass DNA in the cytosol. BiomassDNA, no gene assigned.
- H2O + L-Arginine -> Ammonium + L-Citrulline in the cytosol. L-Arginine deiminase, no gene assigned.
- 2.66686 ATP + 0.259035 UTP + 0.234046 CTP + 0.250058 GTP + 2.41 H2O -> 2.41 ADP + 2.41 Phosphate + 2.41 H+ + Diphosphate + Biomass RNA in the cytosol. BiomassRNA, no gene assigned.
- Hydrogen sulfide + O Acetyl L homoserine -> H+ + Acetate + L-Homocysteine in the cytosol. O-Acetyl-L-homoserine acetate-lyase (adding methanethiol), no gene assigned.
- Lipid A Disaccharide -> Biomass LPS in the cytosol. BiomassLPS, no gene assigned.
- NAD+ + 3-Hydroxy-2-methylpropanoate -> H+ + NADH + (S)-Methylmalonate semialdehyde in the cytosol. 3-hydroxyisobutyrate dehydrogenase, no gene assigned.
- 0.147453 gamma-Carotene + 0.31261 beta-Carotene + 0.265419 Zeaxanthin + 0.230031 Echinenone + 0.00132253 gamma-Tocopherol + 0.0240463 alpha-Tocopherol + 0.0204399 delta-Tocopherol + 0.00132253 beta-Tocopherol -> Biomass Pigment in the cytosol. BiomassPigment, no gene assigned.
- ATP + dAMP <-> ADP + dADP in the cytosol. deoxyadenylate kinase, no gene assigned.
- NAD+ + Phosphate + Glyceraldehyde 3-phosphate -> H+ + NADH + 3-Phospho-D-glyceroyl phosphate in the cytosol. glyceraldehyde-3-phosphate dehydrogenase, no gene assigned.
- ATP + CO2 + 7,8-Diaminononanoate <-> ADP + 3 H+ + Phosphate + Dethiobiotin in the cytosol. dethiobiotin synthase, no gene assigned.